Urea cycle in Klebsiella pneumoniae KP 11
Subsystem of AGORA2 Klebsiella pneumoniae KP 11, a genome-scale metabolic model of Klebsiella pneumoniae KP 11, version 2.01. It holds 8 reactions and 23 genes.
Reactions are grouped by the subsystem they have in other AGORA2 strains.

1. N-acetylglutamate synthase, EC 2.3.1.1
   Acetyl-CoA + L-glutamate → N-acetyl-L-glutamate(2-) + CoA + H+  (cytoplasm)
   Genes: 1284834.3.2219_1.peg
   MetaNetX MNXR30582

2. Acetylornithine deacetylase, reversible, EC 3.5.1.14, 3.5.1.16
   N(2)-acetyl-L-ornithine + H2O ⇌ Acetate + Ornithine  (cytoplasm)
   Genes: 1284834.3.160_14.peg or 1284834.3.1692_10.peg or 1284834.3.3248_14.peg or 1284834.3.3435_10.peg or 1284834.3.4400_8.peg
   MetaNetX MNXR30607

3. Glycine Amidinotransferase, Cytosolic, EC 2.1.4.1
   L-arginine + Glycine ⇌ guanidinoacetic acid + Ornithine  (cytoplasm)
   Genes: HK52_RS11015 or WP_004147958.1 or WP_002887897.1 or HK52_RS20220 or HK52_RS08225 or HK52_RS01090 or WP_004174884.1 or HK52_RS02625
   MetaNetX MNXR100312

4. ornithine carbamoyltransferase, EC 2.1.3.3
   Carbamoyl phosphate + Ornithine ⇌ L-citrulline + H+ + phosphate  (cytoplasm)
   Genes: 1284834.3.1370_21.peg
   MetaNetX MNXR51003

5. Ornithine Decarboxylase, EC 4.1.1.17
   H+ + Ornithine → CO2 + Putrescine  (cytoplasm)
   Genes: HK52_RS21535 or WP_004174419.1 or HK52_RS16430 or WP_004174976.1 or HK52_RS12995 or WP_002915990.1
   Rhea 22967; KEGG R00670; MetaNetX MNXR102209

6. Spermidine Synthase, EC 2.5.1.16
   S-Adenosylmethioninamine + Putrescine → 5-Methylthioadenosine + H+ + Spermidine  (cytoplasm)
   Genes: HK52_RS01695
   KEGG R01920; MetaNetX MNXR95860

7. N-acetyl-g-glutamyl-phosphate reductase, EC 1.2.1.38
   2-acetamido-5-oxopentanoate + NADP+ + phosphate ⇌ N-acetyl-L-gamma-glutamyl phosphate(3-) + H+ + NADPH  (cytoplasm)
   Genes: 1284834.3.3287_5.peg
   MetaNetX MNXR571

8. L-Glutamate 5-Semialdehyde Dehydratase (Spontaneous)
   L-Glutamate 5-semialdehyde → 1-Pyrroline-5-carboxylate + H2O + H+  (cytoplasm)
   Rhea 28237; KEGG R03314; MetaNetX MNXR99897

Genes: 1284834.3.2219_1.peg, 1284834.3.160_14.peg, 1284834.3.1692_10.peg, 1284834.3.3248_14.peg, 1284834.3.3435_10.peg, 1284834.3.4400_8.peg, 1284834.3.3287_5.peg, HK52_RS11015, WP_004147958.1, WP_002887897.1, HK52_RS20220, HK52_RS08225, HK52_RS01090, WP_004174884.1, HK52_RS02625, 1284834.3.1370_21.peg, HK52_RS21535, WP_004174419.1, HK52_RS16430, WP_004174976.1, HK52_RS12995, WP_002915990.1, HK52_RS01695